newOryzae (nachonase/corOryzae): Steroid biosynthesis
Organism: an organism or community that the file does not name
22 reactions and 31 genes.

1. cholesterol ester acylhydrolase (R01462_c), EC 3.1.1.13
   h2o + cholesterol ester -> cholesterol + fatty acid  (cytosol)
   Genes: OAory_01028520 or OAory_01098030
   Note: Included by getModelFromHomology

2. 5alpha-Cholest-7-en-3beta-ol delta7-delta8-isomerase (R03353_c), EC 5.3.3.5
   lathosterol -> 5alpha-cholest-8-en-3beta-ol  (cytosol)
   Genes: OAory_01003720 or OAory_01037400 or OAory_01097390
   Note: Included by getModelFromHomology

3. lathosterol,ferrocytochrome b5:oxygen oxidoreductase 5,6-dehydrogenating (R07215_c), EC 1.14.19.20
   2 ferrocytochrome b5 + lathosterol -> 2 h2o + 2 ferricytochrome b5 + 7-dehydrocholesterol  (cytosol)
   Genes: OAory_01014460 or OAory_01045180
   Note: Included by getModelFromHomology

4. squalene synthase (r1126), EC 2.5.1.21
   2 2-trans,6-trans-farnesyl diphosphate + nadph -> 2 diphosphate + nadp(+) + squalene  (cytosol)
   Note: additional rxns from iNR1329 model

5. squalene,hydrogen-donor:oxygen oxidoreductase (2,3-epoxidizing) (r1127), EC 1.14.99.7
   nadp(+) + o2 + squalene -> (s)-2,3-epoxysqualene + h2o + nadph  (cytosol)
   Genes: OAory_01020110
   Note: Included by getModelFromHomology

6. (S)-2,3-epoxysqualene mutase (cyclizing, lanosterol-forming) (r1128), EC 5.4.99.7
   (s)-2,3-epoxysqualene -> lanosterol  (cytosol)
   Genes: OAory_01081770 or OAory_01086740 or OAory_01100460
   Note: Included by getModelFromHomology

7. cytochrome p450 lanosterol 14A-demethylase (ERG11) (r1133), EC 1.14.13.70
   lanosterol + 3 nadph + 3 o2 -> 4,4-dimethylcholesta-8,14,24-trienol + formate + 4 h2o + 3 nadp(+)  (cytosol)
   Genes: OAory_01031230 or OAory_01064820 or OAory_01099100
   Note: Included by getModelFromHomology

8. C-14 sterol reductase (ERG24) (r1119), EC 1.3.1.70
   4,4-dimethylcholesta-8,14,24-trienol + nadph -> 4,4-dimethylcholesta-8,24-diene-3-ol + nadp(+)  (cytosol)
   Genes: OAory_01028620 or OAory_01050620
   Note: Included by getModelFromHomology

9. C-4 sterol methyl oxidase (ERG25) (r1134), EC 1.14.13.72
   4,4-dimethylcholesta-8,24-diene-3-ol + 3 nadph + 3 o2 -> 4-methylcholesta-8,24-diene-3-ol-4-carboxylate + 3 nadp(+)  (cytosol)
   Genes: OAory_01021800 or OAory_01043030
   Note: Included by getModelFromHomology

10. C-4 sterol decarboxylase (ERG26) (r1120), EC 1.1.1.170
   4-methylcholesta-8,24-diene-3-ol-4-carboxylate -> 4-methylcholesta-8,24-diene-3-ol + co2  (cytosol)
   Genes: OAory_01076390
   Note: Included by getModelFromHomology

11. C-4 sterol methyl oxidase (ERG25) (r1135), EC 1.14.13.72
   4-methylcholesta-8,24-diene-3-ol + 3 nadph + 3 o2 -> cholesta-8,24-dien-3-ol-4-carboxylate + 3 nadp(+)  (cytosol)
   Genes: OAory_01021800 or OAory_01043030
   Note: Included by getModelFromHomology

12. C-4 sterol decarboxylase (ERG26) (r1121), EC 1.1.1.170
   cholesta-8,24-dien-3-ol-4-carboxylate -> co2 + zymosterol  (cytosol)
   Genes: OAory_01076390
   Note: Included by getModelFromHomology

13. S-adenosyl-L-methionine:zymosterol C-methyltransferase (r1129), EC 2.1.1.41
   s-adenosyl-l-methionine + zymosterol -> fecosterol + s-adenosyl-l-homocysteine  (cytosol)
   Genes: OAory_01080600 or OAory_01089740
   Note: Included by getModelFromHomology

14. C-8 sterol isomerase (r1450_bccDraftFromAoryzae), EC 5.-.-.-
   fecosterol -> episterol  (cytosol)
   Genes: OAory_01058890
   Note: Included by getModelFromHomology

15. C-5 sterol desaturase (ERG3) (r1123), EC 1.14.13.72, 1.3.3.-
   episterol + nadph + o2 -> 5,7,24(28)-ergostatrienol + 2 h2o + nadp(+)  (cytosol)
   Genes: OAory_01011430 or OAory_01014460 or OAory_01017610 or OAory_01021800 or OAory_01043030 or OAory_01045180 or OAory_01111740
   Note: Included by getModelFromHomology

16. C-22 sterol desaturase (ERG5) (r1131), EC 1.14.14.-
   5,7,24(28)-ergostatrienol + nadph + o2 -> 5,7,22,24(28)-ergostatetraenol + 2 h2o + nadp(+)  (cytosol)
   Genes: OAory_01064390
   Note: Included by getModelFromHomology

17. ergosterol:NADP+ D24(241)-oxidoreductase (r1132), EC 1.3.1.71
   5,7,22,24(28)-ergostatetraenol + nadph -> ergosterol + nadp(+)  (cytosol)
   Genes: OAory_01009130 or OAory_01036990 or OAory_01080910
   Note: Included by getModelFromHomology

18. Sterol 14-demethylase (r1433_bccDraftFromAoryzae), EC 1.14.13.70
   lanosterol [cytosol] + o2 [cytosol] + fadh2 [mitochondria] -> 4,4-dimethylcholesta-8,14,24-trienol [cytosol] + fad [mitochondria]
   Genes: OAory_01031230 or OAory_01064820 or OAory_01099100
   Note: Included by getModelFromHomology

19. C-3 sterol dehydrogenase (r1441_bccDraftFromAoryzae), EC 1.1.1.170
   intermediate methylzymosterol i -> co2 + intermediate methylzymosterol ii  (cytosol)
   Genes: OAory_01070590
   Note: Included by getModelFromHomology

20. C-3 sterol keto reductase (r1442_bccDraftFromAoryzae), EC 1.1.1.270
   nadph + intermediate methylzymosterol ii -> nadp(+) + 4alpha-methylzymosterol  (cytosol)
   Genes: OAory_01057530
   Note: Included by getModelFromHomology

21. C-3 sterol dehydrogenase (r1446_bccDraftFromAoryzae), EC 1.1.1.170
   intermediate zymosterol i -> co2 + intermediate zymosterol ii  (cytosol)
   Genes: OAory_01070590
   Note: Included by getModelFromHomology

22. C-3 sterol keto reductase (r1447_bccDraftFromAoryzae), EC 1.1.1.270
   nadph + intermediate zymosterol ii -> nadp(+) + zymosterol  (cytosol)
   Genes: OAory_01057530
   Note: Included by getModelFromHomology

Genes: OAory_01028620, OAory_01050620, OAory_01076390, OAory_01011430, OAory_01014460, OAory_01017610, OAory_01021800, OAory_01043030, OAory_01045180, OAory_01111740, OAory_01020110, OAory_01081770, OAory_01086740, OAory_01100460, OAory_01080600, OAory_01089740, OAory_01064390, OAory_01009130, OAory_01036990, OAory_01080910, OAory_01031230, OAory_01064820, OAory_01099100, OAory_01028520, OAory_01098030, OAory_01003720, OAory_01037400, OAory_01097390, OAory_01070590, OAory_01057530, OAory_01058890